One subsystem of Lactobacillus crispatus strain UMNLC24 (Tjmoutinho/Lactobacillus), a genome-scale metabolic model of Lactobacillus crispatus: 6 reactions and 6 genes.
The model file names no subsystems; reactions are grouped by the subsystem or pathway that their identifiers have in BiGG, VMH, KEGG or MetaCyc, so a group may be only a fragment of its pathway.

1. ATP:thiamine diphosphotransferase, EC 2.7.6.2
   ATP + Thiamin <=> AMP + TPP + H+  (cytosol)
   Genes: 47770__SBML_DOTWSBML_DOT__peg_._529

2. ATP:thiamin-phosphate phosphotransferase, EC 2.7.4.16
   ATP + H+ + Thiamine phosphate <=> ADP + TPP  (cytosol)
   Genes: 47770__SBML_DOTWSBML_DOT__peg_._222

3. Thiamin hydrolase, EC 3.5.99.2
   H2O + Thiamin => H+ + Toxopyrimidine + 4-Methyl-5--2-hydroxyethyl-thiazole  (cytosol)
   Genes: 47770__SBML_DOTWSBML_DOT__peg_._367

4. ATP:4-amino-5-hydroxymethyl-2-methylpyrimidine 5-phosphotransferase, EC 2.7.1.49
   ATP + Toxopyrimidine <=> ADP + H+ + 4-Amino-5-phosphomethyl-2-methylpyrimidine  (cytosol)
   Genes: 47770__SBML_DOTWSBML_DOT__peg_._2084

5. ATP:4-amino-2-methyl-5-phosphomethylpyrimidine phosphotransferase, EC 2.7.4.7
   ATP + H+ + 4-Amino-5-phosphomethyl-2-methylpyrimidine <=> ADP + 4-Amino-2-methyl-5-diphosphomethylpyrimidine  (cytosol)
   Genes: 47770__SBML_DOTWSBML_DOT__peg_._2084

6. 1-Deoxy-D-xylulose-5-phosphate pyruvate-lyase (carboxylating), EC 2.2.1.7
   Pyruvate + H+ + Glyceraldehyde3-phosphate => CO2 + 1-deoxy-D-xylulose5-phosphate  (cytosol)
   Genes: 47770__SBML_DOTWSBML_DOT__peg_._1985 or 47770__SBML_DOTWSBML_DOT__peg_._614

Genes: 47770__SBML_DOTWSBML_DOT__peg_._2084, 47770__SBML_DOTWSBML_DOT__peg_._529, 47770__SBML_DOTWSBML_DOT__peg_._367, 47770__SBML_DOTWSBML_DOT__peg_._1985, 47770__SBML_DOTWSBML_DOT__peg_._614, 47770__SBML_DOTWSBML_DOT__peg_._222

Subsystem: Thiamine metabolism